Metabolic pathways - Pungitius pungitius (ninespine stickleback) (part 8 of 13)
KEGG pathway ppug01100
Organism: Pungitius pungitius (ninespine stickleback) (Eukaryotes > Animals > Fishes > other Teleostei)
Projected from a reference pathway through KEGG orthologs, so not all of it need apply to this organism.

Further reactions
- Pyruvate <=> L-Cysteine. L-Cysteine + H2O <=> Hydrogen sulfide + Pyruvate + Ammonia (R00782, EC 4.4.1.1, 4.4.1.13). Catalysed by kynurenine---oxoglutarate transaminase / cysteine-S-conjugate beta-lyase / glutamine---phenylpyruvate transaminase: 119217017, kyat1; cystathionine gamma-lyase: 119216398.
- L-Cystine <=> Thiocysteine. L-Cystine + H2O <=> Pyruvate + Ammonia + Thiocysteine (R02408, EC 4.4.1.1, 4.4.1.13). Catalysed by kynurenine---oxoglutarate transaminase / cysteine-S-conjugate beta-lyase / glutamine---phenylpyruvate transaminase: 119217017, kyat1; cystathionine gamma-lyase: 119216398.
- L-Cysteate <=> 3-Sulfopyruvate. L-Cysteate + 2-Oxoglutarate <=> 3-Sulfopyruvate + L-Glutamate (R02433, EC 2.6.1.1). Catalysed by aspartate aminotransferase, cytoplasmic: got1, 119218019, got1l1; aspartate aminotransferase, mitochondrial: 119229772.
- Pyruvate <=> Mercaptopyruvate. Mercaptopyruvate + Thioredoxin <=> Hydrogen sulfide + Pyruvate + Thioredoxin disulfide (R03105, EC 2.8.1.2). Catalysed by thiosulfate/3-mercaptopyruvate sulfurtransferase: mpst (119220957).
- Mercaptopyruvate <=> L-Cysteine. L-Cysteine + 2-Oxoglutarate <=> Mercaptopyruvate + L-Glutamate (R00895, EC 2.6.1.3). Catalysed by cysteine transaminase: zgc:110843 (119210533).
- 3-Sulfinylpyruvate <=> 3-Sulfino-L-alanine. 3-Sulfino-L-alanine + 2-Oxoglutarate <=> 3-Sulfinylpyruvate + L-Glutamate (R02619, EC 2.6.1.1). Catalysed by aspartate aminotransferase, cytoplasmic: got1, 119218019, got1l1; aspartate aminotransferase, mitochondrial: 119229772.
- 3-Sulfino-L-alanine <=> L-Cysteine. L-Cysteine + Oxygen <=> 3-Sulfino-L-alanine (R00893, EC 1.13.11.20). Catalysed by cysteine dioxygenase: cdo1 (119224737).
- L-Cysteine + [Enzyme]-cysteine <=> [Enzyme]-S-sulfanylcysteine. [Enzyme]-cysteine + L-Cysteine <=> [Enzyme]-S-sulfanylcysteine + L-Alanine (R07460, EC 2.8.1.7). Catalysed by cysteine desulfurase: nfs1 (119194025).
- 3-Sulfino-L-alanine <=> Hypotaurine. 3-Sulfino-L-alanine <=> Hypotaurine + CO2 (R02466, EC 4.1.1.15, 4.1.1.29). Catalysed by glutamate decarboxylase: 119209172, 119228694; sulfinoalanine decarboxylase / aspartate 1-decarboxylase: csad.
- Taurine <=> L-Cysteate. L-Cysteate <=> Taurine + CO2 (R01682, EC 4.1.1.15, 4.1.1.29). Catalysed by glutamate decarboxylase: 119209172, 119228694; sulfinoalanine decarboxylase / aspartate 1-decarboxylase: csad.
- Mercaptopyruvate <=> L-Cysteine. L-Cysteine + 2-Oxoglutarate <=> Mercaptopyruvate + Glutamate (R00896, EC 2.6.1.1). Catalysed by aspartate aminotransferase, cytoplasmic: got1, 119218019, got1l1; aspartate aminotransferase, mitochondrial: 119229772.
- Phosphoenolpyruvate <=> Pyruvate. Nucleoside triphosphate + Pyruvate <=> NDP + Phosphoenolpyruvate (R02320, EC 2.7.1.40). Catalysed by pyruvate kinase: pkmb, pklr, pkma.
- Oxaloacetate <=> L-Aspartate. L-Aspartate + H2O + Oxygen <=> Oxaloacetate + Ammonia + Hydrogen peroxide (R00357, EC 1.4.3.2). Catalysed by L-amino-acid oxidase: il4i1, 119222932.
- 2-Oxoglutarate <=> Succinyl-CoA. 2-Oxoglutarate + CoA + NAD+ <=> Succinyl-CoA + CO2 + NADH + H+ (R08549, EC 1.2.1.105). Catalysed by 2-oxoglutarate dehydrogenase E1 component: ogdhl, ogdha, ogdhb; dihydrolipoyl dehydrogenase: dldh; 2-oxoglutarate dehydrogenase E2 component (dihydrolipoamide succinyltransferase): 119195000, dlst.
- D-Glutamate <=> D-Glutamine. D-Glutamine + H2O <=> D-Glutamate + Ammonia (R01579, EC 3.5.1.2). Catalysed by glutaminase: 119220179, 119222774, gls2b.
- D-Glutamate <=> 5-Oxo-D-proline. D-Glutamate <=> 5-Oxo-D-proline + H2O (R01583, EC 4.2.1.48). Catalysed by D-glutamate cyclase: dglucy (119227288).
- trans,trans-Farnesyl diphosphate <=> Squalene. 2 trans,trans-Farnesyl diphosphate + NADPH + H+ <=> Squalene + 2 Diphosphate + NADP+ (R06223, EC 2.5.1.21). Catalysed by farnesyl-diphosphate farnesyltransferase: fdft1.
- Lanosterol <=> 4,4-Dimethyl-5alpha-cholesta-8,14,24-trien-3beta-ol. Lanosterol + 6 Reduced ferredoxin + 6 H+ + 3 Oxygen <=> 4,4-Dimethyl-5alpha-cholesta-8,14,24-trien-3beta-ol + Formate + 6 Oxidized ferredoxin + 4 H2O (R12323, EC 1.14.15.36). Catalysed by sterol 14alpha-demethylase: cyp51a1.
- Zymosterol <=> 5alpha-Cholesta-7,24-dien-3beta-ol (R04804, EC 5.3.3.5). Catalysed by cholestenol Delta-isomerase: ebp.
- Desmosterol <=> Cholesterol. Cholesterol + NADP+ <=> Desmosterol + H+ + NADPH (R01457, EC 1.3.1.72). Catalysed by Delta24-sterol reductase: dhcr24.
- 7-Dehydrodesmosterol <=> 7-Dehydrocholesterol. 7-Dehydrodesmosterol + NADPH + H+ <=> 7-Dehydrocholesterol + NADP+ (R07507, EC 1.3.1.72). Catalysed by Delta24-sterol reductase: dhcr24.
- Lathosterol <=> 5alpha-Cholesta-7,24-dien-3beta-ol. Lathosterol + NADP+ <=> 5alpha-Cholesta-7,24-dien-3beta-ol + NADPH + H+ (R05703, EC 1.3.1.72). Catalysed by Delta24-sterol reductase: dhcr24.
- 2-Methylpropanoyl-CoA <=> 2-Methylprop-2-enoyl-CoA. 2-Methylpropanoyl-CoA + Acceptor <=> 2-Methylprop-2-enoyl-CoA + Reduced acceptor (R02661, EC 1.3.8.1, 1.3.8.5, 1.3.8.7, 1.3.99.-). Catalysed by butyryl-CoA dehydrogenase: acads; acyl-CoA dehydrogenase: acadm; short-chain 2-methylacyl-CoA dehydrogenase: acadsb; isobutyryl-CoA dehydrogenase: acad8 (119215913).
- 2-Methylprop-2-enoyl-CoA <=> (S)-3-Hydroxyisobutyryl-CoA. 2-Methylprop-2-enoyl-CoA + H2O <=> (S)-3-Hydroxyisobutyryl-CoA (R04224, EC 4.2.1.17). Catalysed by enoyl-CoA hydratase: echs1; enoyl-CoA hydratase / 3-hydroxyacyl-CoA dehydrogenase / 3,2-trans-enoyl-CoA isomerase: ehhadh; enoyl-CoA hydratase / long-chain 3-hydroxyacyl-CoA dehydrogenase: hadhab.
- (S)-3-Hydroxyisobutyryl-CoA <=> (S)-3-Hydroxyisobutyrate. (S)-3-Hydroxyisobutyryl-CoA + H2O <=> CoA + (S)-3-Hydroxyisobutyrate (R05064, EC 3.1.2.4). Catalysed by 3-hydroxyisobutyryl-CoA hydrolase: hibch.
- (S)-3-Hydroxyisobutyrate <=> (S)-Methylmalonate semialdehyde. (S)-3-Hydroxyisobutyrate + NAD+ <=> (S)-Methylmalonate semialdehyde + NADH + H+ (R05066, EC 1.1.1.31). Catalysed by 3-hydroxyisobutyrate dehydrogenase: hibadhb (119198015), hibadha (119219332).
- (S)-Methylmalonate semialdehyde <=> Propanoyl-CoA. (S)-Methylmalonate semialdehyde + CoA + NAD+ <=> Propanoyl-CoA + CO2 + NADH + H+ (R00935, EC 1.2.1.27). Catalysed by malonate-semialdehyde dehydrogenase (acetylating) / methylmalonate-semialdehyde dehydrogenase: aldh6a1.
- (S)-Methylmalonate semialdehyde <=> Methylmalonate. (S)-Methylmalonate semialdehyde + NAD+ + H2O <=> Methylmalonate + NADH + H+ (R03869, EC 1.2.1.3). Catalysed by aldehyde dehydrogenase (NAD+): 119197682, aldh3a2b, 119218555, aldh16a1, 119221571; aldehyde dehydrogenase family 9 member A1: aldh9a1b, aldh9a1a.1; aldehyde dehydrogenase family 7 member A1: aldh7a1.
- (S)-Methylmalonate semialdehyde <=> Methylmalonate. Methylmalonate + Hydrogen peroxide <=> (S)-Methylmalonate semialdehyde + Oxygen + H2O (R03871, EC 1.2.3.1). Catalysed by aldehyde oxidase: aox6.
- (S)-Methylmalonate semialdehyde <=> L-3-Aminoisobutanoate. L-3-Aminoisobutanoate + 2-Oxoglutarate <=> (S)-Methylmalonate semialdehyde + L-Glutamate (R04188, EC 2.6.1.22). Catalysed by 4-aminobutyrate aminotransferase / (S)-3-amino-2-methylpropionate transaminase: abat.
- 2-Methylpropanoyl-CoA <=> [Dihydrolipoyllysine-residue (2-methylpropanoyl)transferase] S-(2-methylpropanoyl)dihydrolipoyllysine. 2-Methylpropanoyl-CoA + Enzyme N6-(dihydrolipoyl)lysine <=> CoA + [Dihydrolipoyllysine-residue (2-methylpropanoyl)transferase] S-(2-methylpropanoyl)dihydrolipoyllysine (R02662, EC 2.3.1.168). Catalysed by 2-oxoisovalerate dehydrogenase E2 component (dihydrolipoyl transacylase): dbt.
- (9Z,12Z,15Z)-Octadecatrienoic acid <=> Phosphatidylcholine. Phosphatidylcholine + H2O <=> 1-Acyl-sn-glycero-3-phosphocholine + (9Z,12Z,15Z)-Octadecatrienoic acid (R07859, EC 3.1.1.4). Catalysed by secretory phospholipase A2: pla2g12b (119214487), pla2g12a (119217781), 119218295, pla2g10 (119220762), proca1 (119221966), 119224554, pla2g1b (119225008), 119226692, pla2g3 (119227034); cytosolic phospholipase A2: pla2g4ab (119216826), 119220952; calcium-independent phospholipase A2: pla2g6 (119217416); HRAS-like suppressor 3: 119211331.
- Phosphatidylcholine <=> Phosphatidate. Phosphatidylcholine + H2O <=> Phosphatidate + Choline (R01310, EC 3.1.4.4). Catalysed by phospholipase D1/2: pld1b (119198909), pld2 (119215152), pld1a (119227367); phospholipase D3/4: pld7 (119211571), pld3 (119216391), 119227754.
- Phosphatidylcholine <=> Phosphatidylserine. Phosphatidylcholine + L-Serine <=> Phosphatidylserine + Choline (R07377). Catalysed by phosphatidylserine synthase 1: ptdss1a (119197954), ptdss1b (119219750).
- (9Z,12Z,15Z)-Octadecatrienoic acid <=> Phosphatidylcholine. Phosphatidylcholine + H2O <=> 2-Acyl-sn-glycero-3-phosphocholine + (9Z,12Z,15Z)-Octadecatrienoic acid (R07860, EC 3.1.1.32). Catalysed by HRAS-like suppressor 3: 119211331.
- Phenylpyruvate <=> 2-Hydroxyphenylacetate. Phenylpyruvate + Oxygen <=> 2-Hydroxyphenylacetate + CO2 (R01372, EC 1.13.11.27). Catalysed by 4-hydroxyphenylpyruvate dioxygenase: hpda, hpdb.
- Phenylpyruvate <=> 2-Hydroxy-3-phenylpropenoate (R01378, EC 5.3.2.1). Catalysed by phenylpyruvate tautomerase: mif (119210900).
- L-Phenylalanine <=> Phenylpyruvate. L-Phenylalanine + H2O + Oxygen <=> Phenylpyruvate + Ammonia + Hydrogen peroxide (R00689, EC 1.4.3.2). Catalysed by L-amino-acid oxidase: il4i1, 119222932.
- Phenylacetic acid <=> Phenylacetaldehyde. Phenylacetaldehyde + NAD+ + H2O <=> Phenylacetic acid + NADH + H+ (R02536, EC 1.2.1.5). Catalysed by aldehyde dehydrogenase (NAD(P)+): aldh3b1, aldh3b4.
- Phenylacetic acid <=> Phenylacetaldehyde. Phenylacetaldehyde + NADP+ + H2O <=> Phenylacetic acid + NADPH + H+ (R02537, EC 1.2.1.5). Catalysed by aldehyde dehydrogenase (NAD(P)+): aldh3b1, aldh3b4.
- 3-Fumarylpyruvate <=> Fumarate + Pyruvate. 3-Fumarylpyruvate + H2O <=> Fumarate + Pyruvate (R01085, EC 3.7.1.5). Catalysed by acylpyruvate hydrolase: fahd1 (119220483).
- Gentisate aldehyde <=> 2,5-Dihydroxybenzoate. 2,5-Dihydroxybenzoate + Hydrogen peroxide <=> Gentisate aldehyde + Oxygen + H2O (R02657, EC 1.2.3.1). Catalysed by aldehyde oxidase: aox6.
- L-Phenylalanine <=> Phenethylamine. L-Phenylalanine <=> Phenethylamine + CO2 (R00699, EC 4.1.1.28). Catalysed by aromatic-L-amino-acid/L-tryptophan decarboxylase: ddc.
- L-Phenylalanine <=> L-Tyrosine. Tetrahydrobiopterin + L-Phenylalanine + Oxygen <=> Dihydrobiopterin + L-Tyrosine + H2O (R01795, EC 1.14.16.1). Catalysed by phenylalanine-4-hydroxylase: pah (119210572).
- L-Tyrosine + 3,4-Dihydroxy-L-phenylalanine <=> Dopaquinone. 3,4-Dihydroxy-L-phenylalanine + L-Tyrosine + Oxygen <=> Dopaquinone + 3,4-Dihydroxy-L-phenylalanine + H2O (R02078, EC 1.14.18.1). Catalysed by tyrosinase: tyr, 119215419.
- 3-(4-Hydroxyphenyl)pyruvate <=> 2-Hydroxy-3-(4-hydroxyphenyl)propenoate (R03342, EC 5.3.2.1). Catalysed by phenylpyruvate tautomerase: mif.
- 4-Hydroxyphenylacetaldehyde <=> 4-Hydroxyphenylacetate. 4-Hydroxyphenylacetaldehyde + NAD+ + H2O <=> 4-Hydroxyphenylacetate + NADH + H+ (R02695, EC 1.2.1.5). Catalysed by aldehyde dehydrogenase (NAD(P)+): aldh3b1, aldh3b4.
- 4-Hydroxyphenylacetaldehyde <=> 4-Hydroxyphenylacetate. 4-Hydroxyphenylacetaldehyde + NADP+ + H2O <=> 4-Hydroxyphenylacetate + NADPH + H+ (R02697, EC 1.2.1.5). Catalysed by aldehyde dehydrogenase (NAD(P)+): aldh3b1, aldh3b4.
- Mandelonitrile <=> Prunasin. Prunasin + H2O <=> Mandelonitrile + D-Glucose (R02558, EC 3.2.1.21). Catalysed by beta-glucosidase: gba3 (119222788).
- Prunasin <=> Amygdalin. Prunasin + D-Glucose <=> Amygdalin + H2O (R02985, EC 3.2.1.21). Catalysed by beta-glucosidase: gba3.
- Quercetin <=> Isoquercitrin. Isoquercitrin + H2O <=> Quercetin + beta-D-Glucose (R13065, EC 3.2.1.21). Catalysed by beta-glucosidase: gba3.
- 4-Coumaryl alcohol <=> p-Hydroxyphenyl lignin (R04007, EC 1.11.1.7). Catalysed by peroxiredoxin 6: 119209714, prdx6 (119216888).
- Coniferyl alcohol <=> Guaiacyl lignin (R02596, EC 1.11.1.7). Catalysed by peroxiredoxin 6: 119209714, prdx6.
- Sinapyl alcohol <=> Syringyl lignin (R03919, EC 1.11.1.7). Catalysed by peroxiredoxin 6: 119209714, prdx6.
- cis-Aconitate <=> Itaconate. cis-Aconitate <=> Itaconate + CO2 (R02243, EC 4.1.1.6). Catalysed by aconitate decarboxylase: irg1l (119211007), acod1 (119228799).
- Citrate <=> beta-Citryl-L-glutamate. ATP + Citrate + L-Glutamate <=> ADP + Orthophosphate + beta-Citryl-L-glutamate (R10677, EC 6.3.1.17). Catalysed by beta-citrylglutamate/N-acetylaspartylglutamate synthase: 119205701, rimkla (119222662).
- 3-Phospho-D-glyceroyl phosphate <=> 2,3-Bisphospho-D-glycerate (R01662, EC 5.4.2.4). Catalysed by bisphosphoglycerate/phosphoglycerate mutase: bpgm.
- 2,3-Bisphospho-D-glycerate <=> 3-Phospho-D-glycerate. 2,3-Bisphospho-D-glycerate + Protein histidine <=> 3-Phospho-D-glycerate + Protein N(tau)-phospho-L-histidine (R01516, EC 5.4.2.11). Catalysed by bisphosphoglycerate/phosphoglycerate mutase: bpgm.
- 2,3-Bisphospho-D-glycerate <=> 2-Phospho-D-glycerate. 2,3-Bisphospho-D-glycerate + H2O <=> 2-Phospho-D-glycerate + Orthophosphate (R09532, EC 3.1.3.80). Catalysed by multiple inositol-polyphosphate phosphatase / 2,3-bisphosphoglycerate 3-phosphatase: 119213180, minpp1a (119213978).
- D-Ribulose 5-phosphate <=> D-Ribulose. ATP + D-Ribulose <=> ADP + D-Ribulose 5-phosphate (R01526, EC 2.7.1.47). Catalysed by D-ribulokinase: fggy (119209711).
- GTP <=> GMP. GTP + H2O <=> GMP + Diphosphate (R00426, EC 3.6.1.9). Catalysed by ectonucleotide pyrophosphatase/phosphodiesterase family member 1/3: enpp1, 119218940.
- GMP <=> GDP. GDP + H2O <=> GMP + Orthophosphate (R00328, EC 3.6.1.5, 3.6.1.6). Catalysed by apyrase: entpd3, entpd1; ectonucleoside triphosphate diphosphohydrolase 5/6: 119194567, entpd6 (119214159), entpd5a (119227182); soluble calcium-activated nucleotidase 1: cant1b (119218259), cant1a (119220836); ectonucleoside triphosphate diphosphohydrolase 4: entpd4 (119224560).
- GDP <=> GTP. GTP + H2O <=> GDP + Orthophosphate (R00335, EC 3.6.1.5). Catalysed by apyrase: entpd3, entpd1.
- Guanosine 3'-diphosphate 5'-triphosphate <=> Guanosine 3',5'-bis(diphosphate). Guanosine 3'-diphosphate 5'-triphosphate + H2O <=> Guanosine 3',5'-bis(diphosphate) + Orthophosphate (R03409, EC 3.6.1.11). Catalysed by exopolyphosphatase: prune1 (119197768).
- Guanosine 3',5'-bis(diphosphate) <=> GDP. Guanosine 3',5'-bis(diphosphate) + H2O <=> GDP + Diphosphate (R00336, EC 3.1.7.2). Catalysed by guanosine-3',5'-bis(diphosphate) 3'-pyrophosphohydrolase: hddc3 (119194244).
- GDP <=> GTP. GTP + Pyruvate <=> GDP + Phosphoenolpyruvate (R00430, EC 2.7.1.40). Catalysed by pyruvate kinase: pkmb, pklr, pkma.
- GTP <=> 3',5'-Cyclic GMP. GTP <=> 3',5'-Cyclic GMP + Diphosphate (R00434, EC 4.6.1.1, 4.6.1.2). Catalysed by adenylate cyclase 1: 119209156; adenylate cyclase 2: adcy2a (119197448), 119219461; adenylate cyclase 3: 119194580, adcy3a (119197445); adenylate cyclase 5: adcy5 (119228462); adenylate cyclase 6: 119222278; adenylate cyclase 7: adcy7 (119226484); adenylate cyclase 8: si:dkey-206f10.1 (119194976), adcy8 (119209002); adenylate cyclase 9: adcy9a (119218113), 119220190; guanylate cyclase soluble subunit alpha: gucy1a2 (119213088), gucy1a1 (119218514); guanylate cyclase soluble subunit beta: gucy1b2 (119209554), gucy1b1 (119218515); heat-stable enterotoxin receptor: gucy2cb (119212556), gucy2ca (119220890); guanylate cyclase 2D/E: 119223384; guanylate cyclase 2F: gucy2f (119213805), gc2 (119222166); atrial natriuretic peptide receptor 1: npr1b (119197115), npr1a (119219120); atrial natriuretic peptide receptor 2: 119216162, 119221733; guanylate cyclase 2G: gucy2g (119213253).
- 3',5'-Cyclic GMP <=> GMP. 3',5'-Cyclic GMP + H2O <=> GMP (R01234, EC 3.1.4.17, 3.1.4.35). Catalysed by rod cGMP-specific 3',5'-cyclic phosphodiesterase subunit alpha: pde6a (119211287); cGMP-inhibited 3',5'-cyclic phosphodiesterase B: pde3b (119226465); dual 3',5'-cyclic-AMP and -GMP phosphodiesterase 11: pde11al (119198080), pde11a (119229021); calcium/calmodulin-dependent 3',5'-cyclic nucleotide phosphodiesterase: pde1ca (119198502), pde1cb (119208588), pde1a (119228622), 119229895; rod cGMP-specific 3',5'-cyclic phosphodiesterase subunit beta: pde6b (119226504); cone cGMP-specific 3',5'-cyclic phosphodiesterase subunit alpha': pde6c (119212850); retinal rod rhodopsin-sensitive cGMP 3',5'-cyclic phosphodiesterase subunit delta: pde6d (119216439); retinal rod rhodopsin-sensitive cGMP 3',5'-cyclic phosphodiesterase subunit gamma: pde6gb (119213140), 119218275, pde6hb (119218302); retinal cone rhodopsin-sensitive cGMP 3',5'-cyclic phosphodiesterase subunit gamma: 119220540; high affinity cGMP-specific 3',5'-cyclic phosphodiesterase 9: pde9ac (119218287), si:dkey-219c10.4 (119228936); cGMP-specific 3',5'-cyclic phosphodiesterase: pde5aa (119218663), pde5ab (119223541); cGMP-dependent 3',5'-cyclic phosphodiesterase: pde2a (119212439); cAMP and cAMP-inhibited cGMP 3',5'-cyclic phosphodiesterase 10: pde10a (119213804).
- Guanine <=> GMP. GMP + Diphosphate <=> Guanine + 5-Phospho-alpha-D-ribose 1-diphosphate (R01229, EC 2.4.2.8). Catalysed by hypoxanthine phosphoribosyltransferase: hprt1l (119195714), hprt1 (119211055).
- Xanthine <=> Xanthosine 5'-phosphate. Xanthosine 5'-phosphate + Diphosphate <=> Xanthine + 5-Phospho-alpha-D-ribose 1-diphosphate (R02142, EC 2.4.2.8). Catalysed by hypoxanthine phosphoribosyltransferase: hprt1l, hprt1.
- Xanthosine 5'-phosphate <=> Xanthosine. Xanthosine 5'-phosphate + H2O <=> Xanthosine + Orthophosphate (R02719, EC 3.1.3.5). Catalysed by 5'-nucleotidase: nt5c1bb, 119195940, 119212546, nt5c2a, nt5c2b, nt5c1aa, nt5c2l1, 119227297, 119227847; 5'-nucleotidase: nt5e.
- Xanthosine <=> Xanthine. Xanthosine + Orthophosphate <=> Xanthine + alpha-D-Ribose 1-phosphate (R02297, EC 2.4.2.1). Catalysed by purine-nucleoside phosphorylase: pnp4a, pnp6, 119207214, pnp5a.
- 1,7-Dimethylxanthine <=> 1,7-Dimethyluric acid. 1,7-Dimethylxanthine + Oxygen + H2O <=> 1,7-Dimethyluric acid + Hydrogen peroxide (R07977, EC 1.17.3.2). Catalysed by xanthine dehydrogenase/oxidase: xdh.
- dGTP <=> dGMP. dGTP + H2O <=> dGMP + Diphosphate (R01855, EC 3.6.1.-). Catalysed by XTP/dITP diphosphohydrolase: itpa (119217081).
- Deoxyguanosine <=> dGMP. ATP + Deoxyguanosine <=> ADP + dGMP (R01967, EC 2.7.1.113). Catalysed by deoxycitidine/deoxyadenosine/deoxyguanosine kinase: dck (119226862); deoxyguanosine kinase: dguok (119224946).
- Deoxyguanosine <=> dGMP. dGMP + H2O <=> Deoxyguanosine + Orthophosphate (R01968, EC 3.1.3.5, 3.1.3.89). Catalysed by 5'-nucleotidase: nt5c1bb, 119195940, 119212546, nt5c2a, nt5c2b, nt5c1aa, nt5c2l1, 119227297, 119227847; 5'-deoxynucleotidase: hddc2 (119194624); 5'-nucleotidase: nt5e.
- Deoxyguanosine <=> Guanine. Deoxyguanosine + Orthophosphate <=> Guanine + 2-Deoxy-D-ribose 1-phosphate (R01969, EC 2.4.2.1). Catalysed by purine-nucleoside phosphorylase: pnp4a, pnp6, 119207214, pnp5a.
- Dihydrofolate <=> Folate. Dihydrofolate + NAD+ <=> Folate + NADH + H+ (R02235, EC 1.5.1.3). Catalysed by dihydrofolate reductase: zgc:153031, dhfr.
- Folate <=> Tetrahydrofolate. Tetrahydrofolate + 2 NAD+ <=> Folate + 2 NADH + 2 H+ (R00937, EC 1.5.1.3). Catalysed by dihydrofolate reductase: zgc:153031, dhfr.
- Tetrahydrofolate <=> 10-Formyltetrahydrofolate. 10-Formyltetrahydrofolate + NADP+ + H2O <=> Tetrahydrofolate + CO2 + NADPH + H+ (R00941, EC 1.5.1.6). Catalysed by formyltetrahydrofolate dehydrogenase: aldh1l2 (119211597), aldh1l1 (119229951).
- 5,10-Methylenetetrahydrofolate <=> 5-Methyltetrahydrofolate. 5-Methyltetrahydrofolate + NADP+ <=> 5,10-Methylenetetrahydrofolate + NADPH + H+ (R01224, EC 1.5.1.53). Catalysed by methylenetetrahydrofolate reductase (NADPH): mthfr (119223711).
- Tetrahydrofolate <=> Folinic acid. Folinic acid + L-Glutamate <=> Tetrahydrofolate + N-Formyl-L-glutamate (R03189, EC 2.1.2.5). Catalysed by glutamate formiminotransferase / formiminotetrahydrofolate cyclodeaminase: ftcd.
- Folinic acid <=> 5,10-Methenyltetrahydrofolate. ATP + Folinic acid + H+ <=> ADP + Orthophosphate + 5,10-Methenyltetrahydrofolate (R02301, EC 6.3.3.2). Catalysed by 5-formyltetrahydrofolate cyclo-ligase: mthfs (119225125).
- 5,10-Methenyltetrahydrofolate <=> 5-Formiminotetrahydrofolate. 5-Formiminotetrahydrofolate + H+ <=> 5,10-Methenyltetrahydrofolate + Ammonia (R02302, EC 4.3.1.4). Catalysed by glutamate formiminotransferase / formiminotetrahydrofolate cyclodeaminase: ftcd.
- Tetrahydrofolate <=> 10-Formyltetrahydrofolate. L-Methionyl-tRNA + 10-Formyltetrahydrofolate <=> Tetrahydrofolate + N-Formylmethionyl-tRNA (R03940, EC 2.1.2.9). Catalysed by methionyl-tRNA formyltransferase: mtfmt (119199230).
- Tetrahydrofolate <=> 5,10-Methenyltetrahydrofolate. 5'-Phosphoribosylglycinamide + 5,10-Methenyltetrahydrofolate + H2O <=> 5'-Phosphoribosyl-N-formylglycinamide + Tetrahydrofolate (R04326, EC 2.1.2.2). Catalysed by phosphoribosylamine--glycine ligase / phosphoribosylglycinamide formyltransferase / phosphoribosylformylglycinamidine cyclo-ligase: gart.
- Folate <=> Tetrahydrofolate. Tetrahydrofolate + 2 NADP+ <=> Folate + 2 NADPH + 2 H+ (R00940, EC 1.5.1.3). Catalysed by dihydrofolate reductase: zgc:153031, dhfr.
- Dihydrofolate <=> Folate. Dihydrofolate + NADP+ <=> Folate + NADPH + H+ (R02236, EC 1.5.1.3). Catalysed by dihydrofolate reductase: zgc:153031, dhfr.
- L-Methionine <=> 4-Methylthio-2-oxobutanoic acid. L-Methionine + H2O + Oxygen <=> 4-Methylthio-2-oxobutanoic acid + Ammonia + Hydrogen peroxide (R00648, EC 1.4.3.2). Catalysed by L-amino-acid oxidase: il4i1, 119222932.
- Methanethiol <=> Hydrogen sulfide. Methanethiol + Oxygen + H2O <=> Hydrogen sulfide + Formaldehyde + Hydrogen peroxide (R01851, EC 1.8.3.4). Catalysed by methanethiol oxidase: selenbp1 (119198038).
- Thiosulfate <=> Sulfite. Thiosulfate + Cyanide ion <=> Sulfite + Thiocyanate (R01931, EC 2.8.1.1). Catalysed by thiosulfate/3-mercaptopyruvate sulfurtransferase: mpst.
- ADP <=> AMP. ADP + H2O <=> AMP + Orthophosphate (R00122, EC 3.6.1.5). Catalysed by apyrase: entpd3, entpd1.
- AMP <=> Adenosine. ATP + Adenosine <=> ADP + AMP (R00185, EC 2.7.1.20). Catalysed by adenosine kinase: adkb (119212527), 119213792.
- Adenosine <=> Adenine. Adenosine + Orthophosphate <=> Adenine + alpha-D-Ribose 1-phosphate (R01561, EC 2.4.2.1). Catalysed by purine-nucleoside phosphorylase: pnp4a, pnp6, 119207214, pnp5a; purine-nucleoside/S-methyl-5'-thioadenosine phosphorylase / adenosine deaminase: lacc1.
- AMP <=> Adenine. AMP + Diphosphate <=> Adenine + 5-Phospho-alpha-D-ribose 1-diphosphate (R00190, EC 2.4.2.7). Catalysed by adenine phosphoribosyltransferase: aprt (119213867).
- P1,P4-Bis(5'-adenosyl)tetraphosphate <=> ATP. P1,P4-Bis(5'-adenosyl)tetraphosphate + H2O <=> ATP + AMP (R00184, EC 3.6.1.17). Catalysed by bis(5'-nucleosidyl)-tetraphosphatase: nudt2 (119193926).
- ATP <=> AMP. ATP + H2O <=> AMP + Diphosphate (R00087, EC 3.6.1.9). Catalysed by ectonucleotide pyrophosphatase/phosphodiesterase family member 1/3: enpp1, 119218940.
- ATP <=> 3',5'-Cyclic AMP. ATP <=> 3',5'-Cyclic AMP + Diphosphate (R00089, EC 4.6.1.1). Catalysed by adenylate cyclase 1: 119209156; adenylate cyclase 2: adcy2a, 119219461; adenylate cyclase 3: 119194580, adcy3a; adenylate cyclase 5: adcy5; adenylate cyclase 6: 119222278; adenylate cyclase 7: adcy7; adenylate cyclase 8: si:dkey-206f10.1, adcy8; adenylate cyclase 9: adcy9a, 119220190.
- 3',5'-Cyclic AMP <=> AMP. 3',5'-Cyclic AMP + H2O <=> AMP (R00191, EC 3.1.4.17, 3.1.4.53). Catalysed by cAMP-specific phosphodiesterase 4: pde4ca (119209905), 119224528; cGMP-inhibited 3',5'-cyclic phosphodiesterase B: pde3b; dual 3',5'-cyclic-AMP and -GMP phosphodiesterase 11: pde11al, pde11a; calcium/calmodulin-dependent 3',5'-cyclic nucleotide phosphodiesterase: pde1ca, pde1cb, pde1a, 119229895; cGMP-dependent 3',5'-cyclic phosphodiesterase: pde2a; high affinity cAMP-specific 3',5'-cyclic phosphodiesterase 7: 119195322, pde7a (119198312); high affinity cAMP-specific and IBMX-insensitive 3',5'-cyclic phosphodiesterase 8: pde8a (119225498), pde8b (119226690); cAMP and cAMP-inhibited cGMP 3',5'-cyclic phosphodiesterase 10: pde10a.
- dATP <=> dADP. dATP + Pyruvate <=> dADP + Phosphoenolpyruvate (R01138, EC 2.7.1.40). Catalysed by pyruvate kinase: pkmb, pklr, pkma.
- dADP <=> dAMP. ATP + dAMP <=> ADP + dADP (R01547, EC 2.7.4.3). Catalysed by adenylate kinase: 119195408, ak5, ak4, ak2, ak8, ak1, ak7b; adenylate kinase: ak6; adenylate/nucleoside-diphosphate kinase: ak9.
- dAMP <=> Deoxyadenosine. dAMP + H2O <=> Deoxyadenosine + Orthophosphate (R02088, EC 3.1.3.5, 3.1.3.89). Catalysed by 5'-nucleotidase: nt5c1bb, 119195940, 119212546, nt5c2a, nt5c2b, nt5c1aa, nt5c2l1, 119227297, 119227847; 5'-deoxynucleotidase: hddc2; 5'-nucleotidase: nt5e.
- Deoxyadenosine <=> Deoxyinosine. Deoxyadenosine + H2O <=> Deoxyinosine + Ammonia (R02556, EC 3.5.4.4). Catalysed by adenosine deaminase: ada; adenosine deaminase CECR1: ada2a, ada2b.
- Deoxyadenosine <=> Adenine. Deoxyadenosine + Orthophosphate <=> Adenine + 2-Deoxy-D-ribose 1-phosphate (R02557, EC 2.4.2.1). Catalysed by purine-nucleoside phosphorylase: pnp4a, pnp6, 119207214, pnp5a.
- dAMP <=> Deoxyadenosine. ATP + Deoxyadenosine <=> ADP + dAMP (R02089, EC 2.7.1.76). Catalysed by deoxycitidine/deoxyadenosine/deoxyguanosine kinase: dck.
- Sulfite <=> Sulfate. Sulfite + Oxygen + H2O <=> Sulfate + Hydrogen peroxide (R00533, EC 1.8.3.1). Catalysed by sulfite oxidase: suox (119230155).
- S-Sulfanylglutathione <=> Sulfite. S-Sulfanylglutathione + Oxygen + H2O <=> Glutathione + Sulfite (R08678, EC 1.13.11.18). Catalysed by sulfur dioxygenase: ethe1 (119198124).
- Cob(I)yrinate a,c diamide <=> Adenosyl cobyrinate a,c diamide. Cob(I)yrinate a,c diamide + ATP <=> Adenosyl cobyrinate a,c diamide + Triphosphate (R05220, EC 2.5.1.17). Catalysed by cob(I)alamin adenosyltransferase: mmab.
- 1-(5'-Phosphoribosyl)-5-amino-4-imidazolecarboxamide <=> 5-Amino-4-imidazolecarboxyamide. 1-(5'-Phosphoribosyl)-5-amino-4-imidazolecarboxamide + Diphosphate <=> 5-Amino-4-imidazolecarboxyamide + 5-Phospho-alpha-D-ribose 1-diphosphate (R04378, EC 2.4.2.7). Catalysed by adenine phosphoribosyltransferase: aprt.
- Hypoxanthine <=> Deoxyinosine. Deoxyinosine + Orthophosphate <=> Hypoxanthine + 2-Deoxy-D-ribose 1-phosphate (R02748, EC 2.4.2.1). Catalysed by purine-nucleoside phosphorylase: pnp4a, pnp6, 119207214, pnp5a.
- IMP <=> Hypoxanthine. IMP + Diphosphate <=> Hypoxanthine + 5-Phospho-alpha-D-ribose 1-diphosphate (R01132, EC 2.4.2.8). Catalysed by hypoxanthine phosphoribosyltransferase: hprt1l, hprt1.
- IMP <=> GMP. IMP + Ammonia + NADP+ <=> GMP + NADPH + H+ (R01134, EC 1.7.1.7). Catalysed by GMP reductase: gmpr (119219071), gmpr2 (119221844).
- Dimethylallyl diphosphate <=> tRNA containing 6-isopentenyladenosine. Dimethylallyl diphosphate + tRNA adenine <=> Diphosphate + tRNA containing 6-isopentenyladenosine (R01122, EC 2.5.1.75). Catalysed by tRNA dimethylallyltransferase: trit1 (119219470).
- 3-Methyl-2-oxobutanoic acid <=> [Dihydrolipoyllysine-residue (2-methylpropanoyl)transferase] S-(2-methylpropanoyl)dihydrolipoyllysine. 3-Methyl-2-oxobutanoic acid + Enzyme N6-(lipoyl)lysine <=> [Dihydrolipoyllysine-residue (2-methylpropanoyl)transferase] S-(2-methylpropanoyl)dihydrolipoyllysine + CO2 (R01701, EC 1.2.4.4). Catalysed by 2-oxoisovalerate dehydrogenase E1 component subunit alpha: bckdha; 2-oxoisovalerate dehydrogenase E1 component subunit beta: bckdhb.
- 2-Oxobutanoate <=> 2-(alpha-Hydroxypropyl)thiamine diphosphate. 2-Oxobutanoate + Thiamin diphosphate <=> 2-(alpha-Hydroxypropyl)thiamine diphosphate + CO2 (R10996, EC 1.2.4.4). Catalysed by 2-oxoisovalerate dehydrogenase E1 component subunit alpha: bckdha; 2-oxoisovalerate dehydrogenase E1 component subunit beta: bckdhb.
- 2-(alpha-Hydroxypropyl)thiamine diphosphate <=> Enzyme N6-(S-propyldihydrolipoyl)lysine. 2-(alpha-Hydroxypropyl)thiamine diphosphate + Enzyme N6-(lipoyl)lysine <=> Enzyme N6-(S-propyldihydrolipoyl)lysine + Thiamin diphosphate (R10997, EC 1.2.4.4). Catalysed by 2-oxoisovalerate dehydrogenase E1 component subunit alpha: bckdha; 2-oxoisovalerate dehydrogenase E1 component subunit beta: bckdhb.
- (S)-3-Methyl-2-oxopentanoic acid <=> [Dihydrolipoyllysine-residue (2-methylpropanoyl)transferase] S-(2-methylbutanoyl)dihydrolipoyllysine. (S)-3-Methyl-2-oxopentanoic acid + Enzyme N6-(lipoyl)lysine <=> [Dihydrolipoyllysine-residue (2-methylpropanoyl)transferase] S-(2-methylbutanoyl)dihydrolipoyllysine + CO2 (R04225, EC 1.2.4.4). Catalysed by 2-oxoisovalerate dehydrogenase E1 component subunit alpha: bckdha; 2-oxoisovalerate dehydrogenase E1 component subunit beta: bckdhb.
- (S)-2-Methylbutanoyl-CoA <=> [Dihydrolipoyllysine-residue (2-methylpropanoyl)transferase] S-(2-methylbutanoyl)dihydrolipoyllysine. (S)-2-Methylbutanoyl-CoA + Enzyme N6-(dihydrolipoyl)lysine <=> CoA + [Dihydrolipoyllysine-residue (2-methylpropanoyl)transferase] S-(2-methylbutanoyl)dihydrolipoyllysine (R03174, EC 2.3.1.168). Catalysed by 2-oxoisovalerate dehydrogenase E2 component (dihydrolipoyl transacylase): dbt.
